Path2Models BMID000000141236: Valine, leucine and isoleucine degradation
Organism: Streptococcus pyogenes serotype M5 (strain Manfredo)
12 reactions and 10 genes.
The model assigns no subsystems; reactions are grouped by the KEGG pathway of their KEGG reaction, so a group may be only a fragment of its pathway. Arrows are two-way because the pipeline did not curate directions.

- H(+) + CoA + (3S)-3-hydroxy-3-methylglutaryl-CoA(5-) <-> acetoacetyl-CoA(4-) + H2O + acetyl-CoA(4-) in the intracellular. acetyl-CoA:acetoacetyl-CoA C-acetyltransferase (thioester-hydrolysing, carboxymethyl-forming) (EC 2.3.3.10, 4.1.3.5), encoded by SpyM51121.
- CoA + acetoacetyl-CoA(4-) <-> 2 acetyl-CoA(4-) in the intracellular. Acetyl-CoA:acetyl-CoA C-acetyltransferase (EC 2.3.1.16, 2.3.1.9), encoded by SpyM50114 or SpyM50447 or SpyM51432.
- H2O + L-isoleucine zwitterion + dioxygen <-> NH4(+) + hydrogen peroxide + (S)-3-methyl-2-oxovalerate in the intracellular. L-Isoleucine:oxygen oxidoreductase (deaminating) (EC 1.4.3.2), encoded by SpyM51094.
- 2-oxoglutarate + L-isoleucine zwitterion <-> (S)-3-methyl-2-oxovalerate + L-glutamate in the intracellular. L-Isoleucine:2-oxoglutarate aminotransferase (EC 2.6.1.42, 2.6.1.67), encoded by SpyM51094.
- 2 H(+) + (S)-3-methyl-2-oxovalerate + Thiamine diphosphate <-> CO(2) + 2-Methyl-1-hydroxybutyl-TPP in the intracellular. R07603 (EC 1.2.4.4), encoded by SpyM51004.
- H(+) + [Dihydrolipoyllysine-residue (2-methylpropanoyl)transferase] S-(2-methylbutanoyl)dihydrolipoyllysine + Thiamine diphosphate <-> 2-Methyl-1-hydroxybutyl-TPP + Enzyme N6-(lipoyl)lysine in the intracellular. R07604 (EC 1.2.4.4), encoded by SpyM51004.
- H(+) + NADH(2-) + Enzyme N6-(lipoyl)lysine <-> dihydrolipoylprotein + NAD(+) in the intracellular. enzyme N6-(dihydrolipoyl)lysine:NAD+ oxidoreductase (EC 1.8.1.4), encoded by SpyM51004 or SpyM51006 or SpyM51007 or SpyM51008.
- dihydrolipoylprotein + 2-methylbutanoyl-CoA <-> CoA + [Dihydrolipoyllysine-residue (2-methylpropanoyl)transferase] S-(2-methylbutanoyl)dihydrolipoyllysine in the intracellular. (S)-2-methylbutanoyl-CoA:enzyme N6-(dihydrolipoyl)lysine S-(2-methylbutanoyl)transferase (EC 2.3.1.168), encoded by SpyM51004.
- H(+) + NADH(2-) + NH4(+) + 4-methyl-2-oxopentanoate <-> L-leucine zwitterion + H2O + NAD(+) in the intracellular. L-leucine:NAD+ oxidoreductase (deaminating) (EC 1.4.1.9), encoded by SpyM51094.
- 4-methyl-2-oxopentanoate + L-glutamate <-> L-leucine zwitterion + 2-oxoglutarate in the intracellular. L-Leucine:2-oxoglutarate aminotransferase (EC 2.6.1.42, 2.6.1.6, 2.6.1.67), encoded by SpyM51094.
- 3-methyl-2-oxobutanoate + L-glutamate <-> L-valine zwitterion + 2-oxoglutarate in the intracellular. L-Valine:2-oxoglutarate aminotransferase (EC 2.6.1.42, 2.6.1.6), encoded by SpyM51094 or SpyM50332.
- H(+) + NADH(2-) + NH4(+) + 3-methyl-2-oxobutanoate <-> L-valine zwitterion + H2O + NAD(+) in the intracellular. L-Valine:NAD+ oxidoreductase(deaminating) (EC 1.4.1.23, 1.4.1.9), encoded by SpyM50332 or SpyM51094.